Cysteine and methionine metabolism in Hydrogenobacter thermophilus (strain DSM 6534 / IAM 12695 / TK-6)
Subsystem of Path2Models BMID000000142515, a genome-scale metabolic model of Hydrogenobacter thermophilus (strain DSM 6534 / IAM 12695 / TK-6). It holds 28 reactions and 27 genes.
The model assigns no subsystems; reactions are grouped by the KEGG pathway of their KEGG reaction, so a group may be only a fragment of its pathway. Arrows are two-way because the pipeline did not curate directions.

- ATP + L-aspartate(1-) <=> 4-phosphonato-L-aspartic acid(2-) + ADP in the intracellular. ATP:L-aspartate 4-phosphotransferase (EC 2.7.2.4), encoded by Hydth_0438 or MetaCyc_GC72_1712_MONOMER.
- H(+) + 4-phosphonato-L-aspartic acid(2-) + NADPH <=> L-aspartate 4-semialdehyde + NADP(+) + phosphate in the intracellular. L-Aspartate-4-semialdehyde:NADP+ oxidoreductase (phosphorylating) (EC 1.2.1.11), encoded by Hydth_0588 or MetaCyc_GC72_1364_MONOMER.
- H(+) + NADH(2-) + L-aspartate 4-semialdehyde <=> L-homoserine zwitterion + NAD(+) in the intracellular. L-Homoserine:NAD+ oxidoreductase (EC 1.1.1.3), encoded by Hydth_0311.
- H(+) + L-aspartate 4-semialdehyde + NADPH <=> L-homoserine zwitterion + NADP(+) in the intracellular. L-homoserine:NADP+ oxidoreductase (EC 1.1.1.3), encoded by Hydth_0311 or MetaCyc_GC72_2090_MONOMER.
- H2O + 5-(methylsulfanyl)-2,3-dioxopentyl phosphate(2-) <=> S-methyl-5-thio-D-ribulose 1-phosphate(2-) in the intracellular. S-methyl-5-thio-D-ribulose-1-phosphate hydro-lyase (EC 4.2.1.109), encoded by Hydth_1073.
- S-methyl-5-thio-alpha-D-ribose 1-phosphate(2-) <=> S-methyl-5-thio-D-ribulose 1-phosphate(2-) in the intracellular. 5-Methylthio-5-deoxy-D-ribose-1-phosphate ketol-isomerase (EC 5.3.1.23), encoded by Hydth_0750.
- adenine + S-methyl-5-thio-alpha-D-ribose 1-phosphate(2-) <=> 5'-S-methyl-5'-thioadenosine + phosphate in the intracellular. S-methyl-5'-thioadenosine:phosphate S-methyl-5-thio-alpha-D-ribosyl-transferase (EC 2.4.2.28), encoded by Hydth_1894.
- H(+) + spermidine(3+) + 5'-S-methyl-5'-thioadenosine <=> putrescine + S-adenosylmethioninaminium in the intracellular. S-adenosylmethioninamine:putrescine 3-aminopropyltransferase (EC 2.5.1.16), encoded by Hydth_0746 or MetaCyc_GC72_2064_MONOMER.
- H(+) + S-adenosyl-L-methionine <=> CO(2) + S-adenosylmethioninaminium in the intracellular. S-adenosyl-L-methionine carboxy-lyase [(5-deoxy-5-adenosyl)(3-aminopropyl)methylsulfonium-forming] (EC 4.1.1.50), encoded by Hydth_0681 or MetaCyc_GC72_648_MONOMER.
- H(+) + 5'-S-methyl-5'-thioadenosine + spermine(4+) <=> spermidine(3+) + S-adenosylmethioninaminium in the intracellular. S-adenosylmethioninamine:spermidine 3-aminopropyltransferase (EC 2.5.1.16, 2.5.1.22), encoded by Hydth_0746.
- H2O + 5-(methylsulfanyl)-2,3-dioxopentyl phosphate(2-) <=> H(+) + 1,2-dihydroxy-3-keto-5-methylthiopentene + phosphate in the intracellular. 2-hydroxy-5-(methylthio)-3-oxopent-1-enyl phosphate phosphohydrolase (EC 3.1.3.77, 3.1.3.87), encoded by Hydth_1567.
- H(+) + 4-methylthio-2-oxobutanoate + formate <=> dioxygen + 1,2-dihydroxy-3-keto-5-methylthiopentene in the intracellular. 1,2-dihydroxy-5-(methylthio)pent-1-en-3-one:oxygen oxidoreductase (formate-forming) (EC 1.13.11.54), encoded by Hydth_1568.
- H(+) + dioxygen + 1,2-dihydroxy-3-keto-5-methylthiopentene <=> H(+) + 3-(methylthio)propionate + carbon monoxide(1+) + formate in the intracellular. 1,2-dihydroxy-5-(methylthio)pent-1-en-3-one:oxygen oxidoreductase (formate- and CO-forming) (EC 1.13.11.53), encoded by Hydth_1568.
- acetate + L-cysteine zwitterion <=> O-acetyl-L-serine zwitterion + hydrogen sulfide in the intracellular. O3-acetyl-L-serine:hydrogen-sulfide 2-amino-2-carboxyethyltransferase (EC 2.5.1.47, 2.5.1.49, 2.5.1.65, 4.2.99.8), encoded by Hydth_0947.
- H(+) + S-sulfo-L-cysteine + acetate <=> trioxidosulfanidosulfate(1-) + O-acetyl-L-serine zwitterion in the intracellular. O3-Acetyl-L-serine acetate-lyase (adding hydrogen sulfide) (EC 2.5.1.47, 2.5.1.48), encoded by Hydth_0947.
- 2-oxoglutarate + L-cysteate(1-) <=> 3-sulfonatopyruvate(2-) + L-glutamate in the intracellular. L-cysteate:2-oxoglutarate aminotransferase (EC 2.6.1.1), encoded by Hydth_0009.
- 2-oxoglutarate + 3-sulfino-L-alanine <=> 3-sulfinyl-pyruvate + L-glutamate in the intracellular. 3-sulfino-L-alanine:2-oxoglutarate aminotransferase (EC 2.6.1.-, 2.6.1.1), encoded by Hydth_0009.
- 2-oxoglutarate + L-cysteine zwitterion <=> 3-mercaptopyruvate + L-glutamate in the intracellular. L-Cysteine:2-oxoglutarate aminotransferase (EC 2.6.1.1, 2.6.1.3), encoded by Hydth_0009.
- 2-oxoglutarate + L-cysteine zwitterion <=> 3-mercaptopyruvate + glutamate(1-) in the intracellular. L-cysteine:2-oxoglutarate aminotransferase (EC 2.6.1.1), encoded by Hydth_0009.
- homocysteine zwitterion + 5-methyltetrahydropteroyltri-L-glutamate(4-) <=> tetrahydropteroyltri-L-glutamate(4-) + L-methionine zwitterion in the intracellular. 5-Methyltetrahydropteroyltri-L-glutamate:L-homocysteine S-methyltransferase (EC 2.1.1.14), encoded by Hydth_1074 or MetaCyc_GC72_1725_MONOMER.
- H2O + ATP + L-methionine zwitterion <=> diphosphate(3-) + S-adenosyl-L-methionine + phosphate in the intracellular. ATP:L-methionine S-adenosyltransferase (EC 2.5.1.6), encoded by Hydth_0607 or Hydth_1581 or MetaCyc_GC72_1729_MONOMER or MetaCyc_GC72_1730_MONOMER.
- H(+) + S-adenosyl-L-homocysteine + L-methionine zwitterion <=> homocysteine zwitterion + S-adenosyl-L-methionine in the intracellular. S-Adenosyl-L-methionine:L-homocysteine S-methyltransferase (EC 2.1.1.-, 2.1.1.10), encoded by Hydth_1074.
- H(+) + a DNA 5-methylcytosine + S-adenosyl-L-homocysteine <=> DNA-Cytosines + S-adenosyl-L-methionine in the intracellular. S-Adenosyl-L-methionine:DNA (cytosine-5-)-methyltransferase (EC 2.1.1.37), encoded by MetaCyc_GC72_365_MONOMER or MetaCyc_GC72_1317_MONOMER.
- S-adenosyl-L-homocysteine + H2O <=> homocysteine zwitterion + adenosine in the intracellular. S-Adenosyl-L-homocysteine hydrolase (EC 3.3.1.1), encoded by Hydth_0124 or MetaCyc_GC72_2030_MONOMER.
- L-methionine zwitterion + (6S)-5,6,7,8-tetrahydrofolate <=> homocysteine zwitterion + 5-methyltetrahydrofolate(2-) in the intracellular. 5-Methyltetrahydrofolate:L-homocysteine S-methyltransferase (EC 2.1.1.13, 2.1.1.14), encoded by Hydth_1074.
- homocysteine zwitterion + betaine <=> N,N-dimethylglycine zwitterion + L-methionine zwitterion in the intracellular. Trimethylaminoacetate:L-homosysteine S-methyltransferase (EC 2.1.1.5), encoded by Hydth_1074.
- homocysteine zwitterion + (S)-4,5-dihydroxypentane-2,3-dione <=> S-(5-deoxy-D-ribos-5-yl)-L-homocysteine zwitterion in the intracellular. S-(5-deoxy-D-ribos-5-yl)-L-homocysteine homocysteine-lyase [(4S)-4,5-dihydroxypentan-2,3-dione-forming] (EC 4.4.1.21), no gene assigned.
- adenine + S-(5-deoxy-D-ribos-5-yl)-L-homocysteine zwitterion <=> S-adenosyl-L-homocysteine + H2O in the intracellular. S-Adenosyl-L-homocysteine homocysteinylribohydrolase (EC 3.2.2.9), no gene assigned.

Genes: Hydth_0438, MetaCyc_GC72_1712_MONOMER, Hydth_0588, MetaCyc_GC72_1364_MONOMER, Hydth_0311, MetaCyc_GC72_2090_MONOMER, Hydth_1568, Hydth_1073, Hydth_0750, Hydth_1894, Hydth_0746, MetaCyc_GC72_2064_MONOMER, Hydth_0681, MetaCyc_GC72_648_MONOMER, Hydth_1074, MetaCyc_GC72_1725_MONOMER, Hydth_0607, Hydth_1581, MetaCyc_GC72_1729_MONOMER, MetaCyc_GC72_1730_MONOMER, Hydth_0124, MetaCyc_GC72_2030_MONOMER, Hydth_1567, Hydth_0947, Hydth_0009, MetaCyc_GC72_365_MONOMER, MetaCyc_GC72_1317_MONOMER